A KEGG organism pathway
Organism: Thalassospira sp. A40-3 (Prokaryotes > Bacteria > Alphaproteobacteria > Thalassospira)
Projected from a reference pathway through KEGG orthologs, so not all of it need apply to this organism.
Only part of this genome's gene assignments is listed here.

Interactions and regulation (reference wiring, genes placed by orthology):
* IT893_06505 [iscS]/IT893_06510 [iscS] activates sseA/IT893_13110 [TST].
* IT893_06505 [iscS]/IT893_06510 [iscS] activates IT893_09930 [tusA].
* moaD binds moeB.
* moaD activates moaE.
* IT893_06505 [iscS]/IT893_06510 [iscS] activates moeB.

Genes:
* mnmA (IT893_06550): tRNA 2-thiouridine(34) synthase MnmA [K00566; EC 2.8.1.13]
* sseA (IT893_10085): 3-mercaptopyruvate sulfurtransferase [K01011; EC 2.8.1.1, 2.8.1.2]
* IT893_13110: sulfurtransferase [K01011; EC 2.8.1.1, 2.8.1.2]
* moaE (IT893_16800): molybdopterin synthase catalytic subunit MoaE [K03635; EC 2.8.1.12]
* moaD (IT893_07480): sulfur-carrier protein [K03636]
* moaC (IT893_07980): cyclic pyranopterin monophosphate synthase MoaC [K03637; EC 4.6.1.17]
* moaB (IT893_09360): molybdenum cofactor biosynthesis protein B [K03638; EC 2.7.7.75]
* moaA (IT893_03600): GTP 3',8-cyclase MoaA [K03639; EC 4.1.99.22]
* IT893_09930: sulfurtransferase TusA family protein [K04085; EC 2.8.1.-]
* IT893_06505: cysteine desulfurase [K04487; EC 2.8.1.7]
* IT893_06510: IscS subfamily cysteine desulfurase [K04487; EC 2.8.1.7]
* moeB (IT893_19525): molybdopterin-synthase adenylyltransferase MoeB [K21029; EC 2.7.7.80]

Name of this pathway: Sulfur relay system - Thalassospira sp. A40-3
KEGG pathway thai04122
Class: Genetic Information Processing > Folding, sorting and degradation

Ubiquitin and ubiquitin-like proteins (Ubls) are signalling messengers that control many cellular functions, such as cell proliferation, apoptosis, and DNA repair. It is suggested that Ub-protein modification evolved from prokaryotic sulfurtransfer systems. Molybdenum cofactor (Moco) and thiamin are sulfur-containing cofactors whose biosynthesis includes a key sulfur transfer step that uses unique sulfur carrier proteins, MoaD and ThiS. Ubiquitin, MoaD, and ThiS are all structurally related proteins whose C-termini are activated through adenylation by homologous E1-like enzymes. s2T biosynthesis may share similar chemistry with Moco and thiamin synthesis. In Saccharomyces cerevisiae, Urm1 and Uba4 function as part of a ubl protein conjugation system, though they have sequence homology to bacterial sulfur-transfer enzymes and the ability to function in sulfur transfer.
